A KEGG organism pathway
Organism: Vibrio vulnificus CMCP6 (Prokaryotes > Bacteria > other Gammaproteobacteria > Vibrio)
The steps and any description are KEGG's general ones. This genome's genes are matched to them by orthology.

Reaction sequence 1
1. GTP => 2,5-Diamino-6-(5-phospho-D-ribosylamino)pyrimidin-4(3H)-one. GTP + 4 H2O <=> Formate + 2,5-Diamino-6-(5-phospho-D-ribosylamino)pyrimidin-4(3H)-one + 2 Orthophosphate (R00425, EC 3.5.4.25). Catalysed by GTP cyclohydrolase II: VV2_1180, VV1_2234; 3,4-dihydroxy 2-butanone 4-phosphate synthase / GTP cyclohydrolase II: VV1_0321.
2. 2,5-Diamino-6-(5-phospho-D-ribosylamino)pyrimidin-4(3H)-one => 5-Amino-6-(5'-phosphoribosylamino)uracil. 2,5-Diamino-6-(5-phospho-D-ribosylamino)pyrimidin-4(3H)-one + H2O <=> 5-Amino-6-(5'-phosphoribosylamino)uracil + Ammonia (R03459, EC 3.5.4.26). Catalysed by diaminohydroxyphosphoribosylaminopyrimidine deaminase / 5-amino-6-(5-phosphoribosylamino)uracil reductase: ribD (VV1_0323).
3. 5-Amino-6-(5'-phosphoribosylamino)uracil => 5-Amino-6-(5'-phospho-D-ribitylamino)uracil. 5-Amino-6-(5'-phospho-D-ribitylamino)uracil + NADP+ <=> 5-Amino-6-(5'-phosphoribosylamino)uracil + NADPH + H+ (R03458, EC 1.1.1.193). Catalysed by diaminohydroxyphosphoribosylaminopyrimidine deaminase / 5-amino-6-(5-phosphoribosylamino)uracil reductase: ribD.
4. 5-Amino-6-(5'-phospho-D-ribitylamino)uracil => 5-Amino-6-(1-D-ribitylamino)uracil. 5-Amino-6-(5'-phospho-D-ribitylamino)uracil + H2O <=> 5-Amino-6-(1-D-ribitylamino)uracil + Orthophosphate (R07280, EC 3.1.3.104). Catalysed by FMN hydrolase / 5-amino-6-(5-phospho-D-ribitylamino)uracil phosphatase: VV1_1130.
5. New starting compound: D-Ribulose 5-phosphate => L-3,4-Dihydroxybutan-2-one 4-phosphate. D-Ribulose 5-phosphate <=> L-3,4-Dihydroxybutan-2-one 4-phosphate + Formate (R07281, EC 4.1.99.12). Catalysed by 3,4-dihydroxy 2-butanone 4-phosphate synthase: VV2_1426; 3,4-dihydroxy 2-butanone 4-phosphate synthase / GTP cyclohydrolase II: VV1_0321.
6. 5-Amino-6-(1-D-ribitylamino)uracil + L-3,4-Dihydroxybutan-2-one 4-phosphate => 6,7-Dimethyl-8-(D-ribityl)lumazine. 5-Amino-6-(1-D-ribitylamino)uracil + L-3,4-Dihydroxybutan-2-one 4-phosphate <=> 6,7-Dimethyl-8-(D-ribityl)lumazine + 2 H2O + Orthophosphate (R04457, EC 2.5.1.78). Catalysed by 6,7-dimethyl-8-ribityllumazine synthase: ribH (VV1_0319).
7. 6,7-Dimethyl-8-(D-ribityl)lumazine => Riboflavin. 2 6,7-Dimethyl-8-(D-ribityl)lumazine <=> Riboflavin + 5-Amino-6-(1-D-ribitylamino)uracil (R00066, EC 2.5.1.9). Catalysed by riboflavin synthase: ribE (VV1_2560), ribE (VV1_0322).
8. Riboflavin => FMN. ATP + Riboflavin <=> ADP + FMN (R00549, EC 2.7.1.26). Catalysed by riboflavin kinase / FMN adenylyltransferase: ribF (VV1_0508).
9. FMN => FAD. ATP + FMN <=> Diphosphate + FAD (R00161, EC 2.7.7.2). Catalysed by riboflavin kinase / FMN adenylyltransferase: ribF.

Further reactions
  FMN => Riboflavin. FMN + H2O <=> Riboflavin + Orthophosphate (R00548, EC 3.1.3.102). Catalysed by FMN hydrolase / 5-amino-6-(5-phospho-D-ribitylamino)uracil phosphatase: VV1_1130.
  Riboflavin => Reduced riboflavin. Reduced riboflavin + NADP+ <=> Riboflavin + NADPH + H+ (R05707, EC 1.5.1.41). Catalysed by NAD(P)H-flavin reductase: VV1_0933.
  FMN => Reduced FMN. Reduced FMN + NAD+ <=> FMN + NADH + H+ (R05705, EC 1.5.1.41). Catalysed by NAD(P)H-flavin reductase: VV1_0933.
  Dimethylallyl phosphate + Reduced FMN => Prenylated FMNH2. Dimethylallyl phosphate + Reduced FMN <=> Prenylated FMNH2 + Orthophosphate (R11225, EC 2.5.1.129). Catalysed by flavin prenyltransferase: VV1_0705.
  FMN => Reduced FMN. Reduced FMN + NADP+ <=> FMN + NADPH + H+ (R05706, EC 1.5.1.38). Catalysed by FMN reductase (NADPH): VV2_1393.
  Riboflavin => Reduced riboflavin. Reduced riboflavin + NAD+ <=> Riboflavin + NADH + H+ (R09750, EC 1.5.1.41). Catalysed by NAD(P)H-flavin reductase: VV1_0933.
  Dimethylallyl diphosphate => Dimethylallyl phosphate. Dimethylallyl diphosphate + H2O <=> Dimethylallyl phosphate + Orthophosphate (R12896, EC 3.6.1.-). Catalysed by ADP-ribose diphosphatase: VV1_0610, VV2_0054.

The pathway described above: Riboflavin metabolism - Vibrio vulnificus CMCP6
KEGG pathway vvu00740
Class: Metabolism > Metabolism of cofactors and vitamins

Modules complete in this genome
  Riboflavin biosynthesis, plants and bacteria, GTP => riboflavin/FMN/FAD (M00125)
